One subsystem of SRR9206171.asm1 (Gibbons-Lab/2021_microbiome_course_data), a genome-scale metabolic model of an organism or community that the file does not name: 4 reactions and 2 genes.
The model file names no subsystems; reactions are grouped by the subsystem or pathway that their identifiers have in BiGG, VMH, KEGG or MetaCyc, so a group may be only a fragment of its pathway.

1. Acetyl-CoA synthase (propionate), EC 6.2.1.17
   ATP + CoA + Propionate (n-C3:0) -> AMP + Propanoyl-CoA + Diphosphate  (cytosol)
   Genes: k141_0_50

2. PACPT_1
   CoA + Propionyladenylate <-> AMP + Propanoyl-CoA  (cytosol)
   Genes: k141_0_50

3. Propionyl-CoA carboxylase, EC 6.4.1.3
   ATP + Bicarbonate + Propanoyl-CoA -> ADP + H+ + (S)-Methylmalonyl-CoA + Phosphate  (cytosol)
   Genes: k141_34_104

4. APAT_1
   ATP + Propionate (n-C3:0) <-> Propionyladenylate + Diphosphate  (cytosol)
   Genes: k141_0_50

Genes: k141_0_50, k141_34_104

Subsystem: Propanoate metabolism